AGORA2 Bifidobacterium breve MCC 1094: Heme synthesis
Organism: Bifidobacterium breve MCC 1094
7 reactions and 1 gene.

1. Ferrochelatase, Cytosol (FCLTc)
   Fe2+ + Protoporphyrin → 2 H+ + Protoheme  (cytosol)

2. glutamate-1-semialdehyde aminotransferase (G1SAT), EC 5.4.3.8
   L-Glutamate 1-semialdehyde ⇌ 5-Amino-4-oxopentanoate  (cytosol)

3. Porphobilinogen Synthase (PPBNGS), EC 4.2.1.24
   2 5-Amino-4-oxopentanoate → 2 H2O + H+ + Porphobilinogen  (cytosol)

4. Hydroxymethylbilane Synthase (HMBS), EC 2.5.1.61, 4.3.1.8
   H2O + 4 Porphobilinogen → Hydroxymethylbilane + 4 Ammonium  (cytosol)

5. Uroporphyrinogen-Iii Synthase (UPP3S), EC 4.2.1.75
   Hydroxymethylbilane → H2O + Uroporphyrinogen III  (cytosol)

6. Uroporphyrinogen Decarboxylase (Uroporphyrinogen Iii) (UPPDC1), EC 4.1.1.37
   4 H+ + Uroporphyrinogen III → 4 CO2 + Coproporphyrinogen III  (cytosol)

7. Coproporphyrinogen Oxidase (O2 Required) (CPPPGO), EC 1.3.3.3
   Coproporphyrinogen III + 2 H+ + O2 → 2 CO2 + 2 H2O + Protoporphyrinogen IX  (cytosol)
   Genes: BBM1094_RS02390